One subsystem of human (SysBioChalmers/EnzymeConstrained_humanModels), a genome-scale metabolic model of Homo sapiens: 10 reactions and 11 genes.

reaction | equation | compartment | EC | gene rule | PMID
HMR_3861 | 3-sulfinoalanine + AKG => 3-sulfinylpyruvic acid + glutamate | cytosol | 2.6.1.1 | GOT1 | -
HMR_3851 | 3-sulfinylpyruvic acid + H2O => pyruvate + sulfite | cytosol | - | - | -
HMR_3866 | 3-sulfinylpyruvic acid + H2O => pyruvate + sulfite | mitochondria | - | - | -
Histamine N-Methyltransferase | SAM + THF => 5-methyl-THF + SAH | cytosol | 2.1.1.8 | HNMT | -
HMR_4187 | H2O + PAPS => adenylyl sulfate + Pi | cytosol | 3.1.3.7 | (BPNT2) or (BPNT1) | -
HMR_4188 | PAPS <=> activated sulphur + PAP | cytosol | - | - | -
HMR_4084 | H2O + PAP => AMP + Pi | cytosol | 3.1.3.7 | (BPNT2) or (BPNT1) | -
S-Adenosyl-L-Methionine:Sarcosine N-Methyltransferase | dimethylglycine + SAH => SAM + sarcosine | cytosol | 1.5.8.4 | (SARDH) or (DMGDH) | -
HMR_4840 | H2O + H2S2O3 => H2S + sulfate | cytosol | 1.1.1.50 | AKR1C4 | -
HMR_4842 | H+ + SAM => activated methyl group + SAH | cytosol | 1.2.1.5 | (ALDH3B1) or (ALDH3A1) or (ALDH3B2) or (ALDH1A3) | -

Genes: GOT1, HNMT, BPNT2, BPNT1, SARDH, DMGDH, AKR1C4, ALDH3B1, ALDH3A1, ALDH3B2, ALDH1A3

Subsystem: Sulfur metabolism